KBase model GCF_002222635.1: Nicotinate and nicotinamide metabolism
Organism: Pseudosulfitobacter pseudonitzschiae
16 reactions and 14 genes.
The model file names no subsystems; reactions are grouped by the subsystem or pathway that their identifiers have in BiGG, VMH, KEGG or MetaCyc, so a group may be only a fragment of its pathway.

reaction | equation | compartment | EC | gene rule | PMID
NADPH:NAD+ oxidoreductase (B-specific) | NAD + NADPH ⇌ NADH + NADP | cytosol | 1.6.1.1, 1.6.1.2, 1.6.1.3 | SULPSESMR1_RS16460 or SULPSESMR1_RS09415 or SULPSESMR1_RS09410 | -
ATP:NAD+ 2'-phosphotransferase | ATP + NAD ⇌ NADP + ADP + H+ | cytosol | 2.7.1.23 | SULPSESMR1_RS11655 | -
L-aspartate:oxygen oxidoreductase | O2 + L-Aspartate → H2O2 + H+ + Iminoaspartate | cytosol | 1.4.3.16 | SULPSESMR1_RS21815 | -
glycerone phosphate:iminosuccinate alkyltransferase (cyclizing) | Glycerone-phosphate + Iminoaspartate → 2 H2O + Phosphate + Quinolinate | cytosol | 2.5.1.72 | SULPSESMR1_RS21810 | -
Nicotinate-nucleotide:pyrophosphate phosphoribosyltransferase (carboxylating) | H+ + PRPP + Quinolinate → CO2 + PPi + Nicotinate ribonucleotide | cytosol | 2.4.2.19 | SULPSESMR1_RS21820 | -
Nicotinate D-ribonucleotide phosphohydrolase | H2O + Nicotinate ribonucleotide → Phosphate + Nicotinate D-ribonucleoside | cytosol | 3.1.3.5 | SULPSESMR1_RS11505 | -
Nicotinate D-ribonucleoside:orthophosphate ribosyltransferase | Phosphate + Nicotinate D-ribonucleoside ⇌ H+ + Niacin + Ribose 1-phosphate | cytosol | 2.4.2.1 | SULPSESMR1_RS02020 | -
Nicotinate D-ribonucleotide:diphosphate phosphoribosyltransferase | PPi + Nicotinate ribonucleotide ⇌ PRPP + Niacin | cytosol | 2.4.2.11 | SULPSESMR1_RS16245 | -
N-Ribosylnicotinamide:orthophosphate ribosyltransferase | Phosphate + N-Ribosylnicotinamide ⇌ H+ + Nicotinamide + Ribose 1-phosphate | cytosol | 2.4.2.1 | SULPSESMR1_RS02020 | -
Nicotinamide amidohydrolase | H2O + Nicotinamide → NH3 + Niacin | cytosol | 3.5.1.19, 3.5.1.4 | SULPSESMR1_RS16240 | -
ATP:nicotinamide-nucleotide adenylyltransferase | ATP + Nicotinate ribonucleotide ⇌ PPi + Deamido-NAD | cytosol | 2.7.7.1, 2.7.7.18 | SULPSESMR1_RS00530 | -
Deamido-NAD+:L-glutamine amido-ligase (AMP-forming) | H2O + ATP + L-Glutamine + Deamido-NAD → NAD + PPi + AMP + L-Glutamate + 2 H+ | cytosol | 6.3.5.1 | SULPSESMR1_RS00400 | -
deamido-NAD+:ammonia ligase (AMP-forming) | ATP + NH3 + Deamido-NAD → NAD + PPi + AMP + 2 H+ | cytosol | 6.3.1.5, 6.3.5.1 | SULPSESMR1_RS00400 | -
Nicotinamide ribonucleotide phosphohydrolase | H2O + Nicotinamide ribonucleotide → Phosphate + N-Ribosylnicotinamide | cytosol | 3.1.3.5 | SULPSESMR1_RS11505 | -
ATP:N-ribosylnicotinamide 5'-phosphotransferase | ATP + N-Ribosylnicotinamide ⇌ ADP + H+ + Nicotinamide ribonucleotide | cytosol | 2.7.1.22 | SULPSESMR1_RS08845 | -
ATP:nicotinamide-nucleotide adenylyltransferase | ATP + Nicotinamide ribonucleotide ⇌ NAD + PPi | cytosol | 2.7.7.1, 2.7.7.18 | SULPSESMR1_RS08845 | -

Genes: SULPSESMR1_RS21810, SULPSESMR1_RS11505, SULPSESMR1_RS00400, SULPSESMR1_RS21820, SULPSESMR1_RS16240, SULPSESMR1_RS00530, SULPSESMR1_RS02020, SULPSESMR1_RS08845, SULPSESMR1_RS16460, SULPSESMR1_RS09415, SULPSESMR1_RS09410, SULPSESMR1_RS16245, SULPSESMR1_RS11655, SULPSESMR1_RS21815